Model Exported from COBRA Toolbox (ashi198/FBA_analysis): Phenylalanine metabolism
Organism: an organism or community that the file does not name
17 reactions and 22 genes.

1. L-Arogenate hydro-lyase, EC 4.2.1.51, 4.2.1.91
   L-Arogenate + H+ -> CO2 + H2O + L-phenylalanine  (cytoplasm)
   Genes: 1A01.fsa_assembly.RAST.CDS.2113

2. L-Phenylalanine,tetrahydrobiopterin:oxygen oxidoreductase
   O2 + L-phenylalanine + 5,6,7,8-tetrahydrobiopterin -> 6,7-dihydrobiopterin + H2O + L-tyrosine  (cytoplasm)
   Genes: 1A01.fsa_assembly.RAST.CDS.3272

3. Phenylalanine Transaminase, EC 2.6.1.1, 2.6.1.5, 2.6.1.57
   2-Oxoglutarate + L-phenylalanine <-> L-glutamate + keto-phenylpyruvate  (cytoplasm)
   Genes: 1A01.fsa_assembly.RAST.CDS.3910 or 1A01.fsa_assembly.RAST.CDS.1984 or 1A01.fsa_assembly.RAST.CDS.3241 or 1A01.fsa_assembly.RAST.CDS.287 or 1A01.fsa_assembly.RAST.CDS.4535

4. Phenylpyruvate:Oxygen Oxidoreductase (Hydroxylating, Decarboxylating), EC 1.13.11.27
   O2 + keto-phenylpyruvate -> 2-Hydroxyphenylacetate + CO2  (cytoplasm)
   Genes: 1A01.fsa_assembly.RAST.CDS.3280

5. L-Phenylalanine, Tetrahydrobiopterin:Oxygen Oxidoreductase (4-Hydroxylating)
   O2 + L-phenylalanine + 5,6,7,8-tetrahydrobiopterin -> 4a-hydroxytetrahydrobiopterin + L-tyrosine  (cytoplasm)
   Genes: 1A01.fsa_assembly.RAST.CDS.3272

6. 3-deoxy-D-arabino-heptulosonate 7-phosphate synthetase, EC 2.5.1.54
   D-Erythrose 4-phosphate + H2O + Phosphoenolpyruvate -> 2-Dehydro-3-deoxy-D-arabino-heptonate 7-phosphate + phosphate  (cytoplasm)
   Genes: 1A01.fsa_assembly.RAST.CDS.223 or 1A01.fsa_assembly.RAST.CDS.915 or 1A01.fsa_assembly.RAST.CDS.4830

7. 3-dehydroquinate synthase, EC 4.2.3.4
   2-Dehydro-3-deoxy-D-arabino-heptonate 7-phosphate -> 3-Dehydroquinate + phosphate  (cytoplasm)
   Genes: 1A01.fsa_assembly.RAST.CDS.2374

8. 3-dehydroquinate dehydratase, irreversible, EC 4.2.1.10
   3-Dehydroquinate -> 3-Dehydroshikimate + H2O  (cytoplasm)
   Genes: 1A01.fsa_assembly.RAST.CDS.2302

9. shikimate dehydrogenase, EC 1.1.1.25, 1.1.1.282
   3-Dehydroshikimate + H+ + NADPH <-> NADP+ + Shikimate  (cytoplasm)
   Genes: 1A01.fsa_assembly.RAST.CDS.4714

10. shikimate kinase, EC 2.7.1.71
   ATP + Shikimate -> ADP + H+ + Shikimate 5-phosphate  (cytoplasm)
   Genes: 1A01.fsa_assembly.RAST.CDS.2373

11. 3-phosphoshikimate 1-carboxyvinyltransferase, EC 2.5.1.19
   Phosphoenolpyruvate + Shikimate 5-phosphate <-> 5-O-(1-Carboxyvinyl)-3-phosphoshikimate + phosphate  (cytoplasm)
   Genes: 1A01.fsa_assembly.RAST.CDS.4829 or 1A01.fsa_assembly.RAST.CDS.1901

12. chorismate synthase, EC 4.2.3.5
   5-O-(1-Carboxyvinyl)-3-phosphoshikimate -> chorismate + phosphate  (cytoplasm)
   Genes: 1A01.fsa_assembly.RAST.CDS.1677

13. chorismate mutase, EC 5.4.99.5
   chorismate -> Prephenate  (cytoplasm)
   Genes: 1A01.fsa_assembly.RAST.CDS.4829 or 1A01.fsa_assembly.RAST.CDS.4821 or 1A01.fsa_assembly.RAST.CDS.2113 or 1A01.fsa_assembly.RAST.CDS.4821

14. prephenate dehydratase, EC 4.2.1.51, 4.2.1.91
   H+ + Prephenate -> CO2 + H2O + keto-phenylpyruvate  (cytoplasm)
   Genes: 1A01.fsa_assembly.RAST.CDS.4821 or 1A01.fsa_assembly.RAST.CDS.2113 or 1A01.fsa_assembly.RAST.CDS.4829 or 1A01.fsa_assembly.RAST.CDS.4821

15. 2-hydroxy-6-ketonona-2,4-dienedioic acid hydrolase, EC 3.7.1.14
   H2O + 2-Hydroxy-6-oxonona-2,4-diene-1,9-dioate -> H+ + 2-Oxopent-4-enoate + Succinate  (cytoplasm)
   Genes: 1A01.fsa_assembly.RAST.CDS.1193

16. 2-oxopent-4-enoate hydratase, EC 4.2.1.80
   H2O + 2-Oxopent-4-enoate -> 4-Hydroxy-2-oxopentanoate  (cytoplasm)
   Genes: 1A01.fsa_assembly.RAST.CDS.821 or 1A01.fsa_assembly.RAST.CDS.898

17. 2-hydroxy-6-ketononotrienedioate hydrolase, EC 3.7.1.14
   H2O + 2-hydroxy-6-ketononatrienedioate -> Fumarate + H+ + 2-Oxopent-4-enoate  (cytoplasm)
   Genes: 1A01.fsa_assembly.RAST.CDS.1193